NAD(P)/NADPH interconversion in an organism or community that the file does not name
Subsystem of output_orthofinder_from_ec042 (PaulineGHG/aucomana), a genome-scale metabolic model of an organism or community that the file does not name. It holds 3 reactions and 18 genes.

1. probable inorganic polyphosphate/ATP NAD kinase
   NAD+ + ATP => H+ + NADP+ + ADP  (cytosol)
   Genes: UTI89_C2949

2. NADH dehydrogenase
   5 H+ [cytosol] + a ubiquinone [cytosol] + NADH [cytosol] <=> 4 H+ [extracellular] + NAD+ [cytosol] + an ubiquinol [cytosol]
   Genes: (UTI89_C2568) or (UTI89_C2564) or (UTI89_C2565) or (UTI89_C1237) or (UTI89_C2558) or (UTI89_C2567) or (UTI89_C2561) or (UTI89_C2560) or (UTI89_C2566) or (UTI89_C2562) or (UTI89_C2557) or (UTI89_C2563) or (UTI89_C2556) or (UTI89_C2559)

3. soluble pyridine nucleotide transhydrogenase
   NAD+ + NADPH <=> NADP+ + NADH  (cytosol)
   Genes: (UTI89_C1790) or (UTI89_C4555) or (UTI89_C1791)

Genes: UTI89_C2949, UTI89_C2568, UTI89_C2564, UTI89_C2565, UTI89_C1237, UTI89_C2558, UTI89_C2567, UTI89_C2561, UTI89_C2560, UTI89_C2566, UTI89_C2562, UTI89_C2557, UTI89_C2563, UTI89_C2556, UTI89_C2559, UTI89_C1790, UTI89_C4555, UTI89_C1791